# Cardiolipin Biosynthesis CL(i-12:0/i-15:0/a-13:0/i-13:0) (SMP0052057, PW052965)

Organism: Homo sapiens
Category: Disease

## Summary
Cardiolipin (CL) is an important component of the inner mitochondrial membrane where it constitutes about 20% of the total lipid composition. It is essential for the optimal function of numerous enzymes that are involved in mitochondrial energy metabolism. (Wikipedia) Cardiolipin biosynthesis occurs mainly in the mitochondria, but there also exists an alternative synthesis route for CDP-diacylglycerol that takes place in the endoplasmic reticulum. This second route may supplement this pathway. All membrane-localized enzymes are coloured dark green in the image. First, dihydroxyacetone phosphate (or glycerone phosphate) from glycolysis is used by the cytosolic enzyme glycerol-3-phosphate dehydrogenase [NAD(+)] to synthesize sn-glycerol 3-phosphate. Second, the mitochondrial outer membrane enzyme glycerol-3-phosphate acyltransferase esterifies an acyl-group to the sn-1 position of sn-glycerol 3-phosphate to form 1-acyl-sn-glycerol 3-phosphate (lysophosphatidic acid or LPA). Third, the enzyme 1-acyl-sn-glycerol-3-phosphate acyltransferase converts LPA into phosphatidic acid (PA or 1,2-diacyl-sn-glycerol 3-phosphate) by esterifying an acyl-group to the sn-2 position of the glycerol backbone. PA is then transferred to the inner mitochondrial membrane to continue cardiolipin synthesis. Fourth, magnesium-dependent phosphatidate cytidylyltransferase catalyzes the conversion of PA into CDP-diacylglycerol. Fifth, CDP-diacylglycerol--glycerol-3-phosphate 3-phosphatidyltransferase synthesizes phosphatidylglycerophosphate (PGP). Sixth, phosphatidylglycerophosphatase and protein-tyrosine phosphatase dephosphorylates PGP to form phosphatidylglycerol (PG). Last, cardiolipin synthase catalyzes the synthesis of cardiolipin by transferring a phosphatidyl group from a second CDP-diacylglycerol to PG. It requires a divalent metal cation cofactor. Newly synthesized cardiolipins undergo remodeling, a process carried out by the enzyme tafazzin. A mutated tafazzin gene disrupts this post-synthetic remodeling and causes Barth syndrome (BTHS), an X-linked human disease (PMID: 16973164). BTHS patients seem to lack acyl specificity and consequently, many potential cardiolipin species can exist (PMID: 16226238).

## Steps
1. NADH + Dihydroxyacetone phosphate + Hydrogen Ion => NAD + Glycerol 3-phosphate; catalyst: Glycerol-3-phosphate dehydrogenase [NAD(+)], cytoplasmic (GPD1)
2. Isododecanoyl-CoA + Glycerol 3-phosphate => Coenzyme A + LPA(i-12:0/0:0); catalyst: Glycerol-3-phosphate acyltransferase 1, mitochondrial (GPAM)
3. LPA(i-12:0/0:0) + Isopentadecanoyl-CoA => Coenzyme A + PA(i-12:0/i-15:0); catalyst: 1-acyl-sn-glycerol-3-phosphate acyltransferase epsilon (AGPAT5)
4. Cytidine triphosphate + PA(i-12:0/i-15:0) => Pyrophosphate + CDP-DG(i-12:0/i-15:0); catalyst: Phosphatidate cytidylyltransferase 2 (CDS2); EC 2.7.7.41
5. Glycerol 3-phosphate + CDP-DG(i-12:0/i-15:0) => PGP(i-12:0/i-15:0) + Cytidine monophosphate; catalyst: CDP-diacylglycerol--glycerol-3-phosphate 3-phosphatidyltransferase, mitochondrial (PGS1); EC 2.7.8.5
6. PGP(i-12:0/i-15:0) + Water => PG(i-12:0/i-15:0) + Phosphate; catalyst: Phosphatidylglycerophosphatase and protein-tyrosine phosphatase 1 (PTPMT1)
7. CDP-DG(a-13:0/i-13:0) + PG(i-12:0/i-15:0) => Cytidine monophosphate + CL(i-12:0/i-15:0/a-13:0/i-13:0); catalyst: Cardiolipin synthase (CRLS1)

## Linked pathways
Glycolysis via Dihydroxyacetone phosphate

## Proteins
Phosphatidate cytidylyltransferase 2 (CDS2, O95674); Cardiolipin synthase (CRLS1, Q9UJA2); CDP-diacylglycerol--glycerol-3-phosphate 3-phosphatidyltransferase, mitochondrial (PGS1, Q32NB8); Glycerol-3-phosphate acyltransferase 1, mitochondrial (GPAM, Q9HCL2); Glycerol-3-phosphate dehydrogenase [NAD(+)], cytoplasmic (GPD1, P21695); Phosphatidylglycerophosphatase and protein-tyrosine phosphatase 1 (PTPMT1, Q8WUK0); 1-acyl-sn-glycerol-3-phosphate acyltransferase epsilon (AGPAT5, Q9NUQ2)

## Metabolites
CDP-DG(a-13:0/i-13:0); CDP-DG(i-12:0/i-15:0); CL(i-12:0/i-15:0/a-13:0/i-13:0); Coenzyme A; Cytidine monophosphate; Cytidine triphosphate; Dihydroxyacetone phosphate; Glycerol 3-phosphate; Hydrogen Ion; Isododecanoyl-CoA; Isopentadecanoyl-CoA; LPA(i-12:0/0:0); NAD; NADH; PA(i-12:0/i-15:0); PG(i-12:0/i-15:0); PGP(i-12:0/i-15:0); Phosphate; Pyrophosphate; Water

## References
PMID 16678169, PMID 21173190, PMID 22409430, PMID 18238778, PMID 16460752, PMID 24549054, PMID 7772607, PMID 14702039, PMID 17974005